One subsystem of Path2Models BMID000000142093, a genome-scale metabolic model of Escherichia coli O104:H4 (strain 2011C-3493): 5 reactions and 3 genes.
The model assigns no subsystems; reactions are grouped by the KEGG pathway of their KEGG reaction, so a group may be only a fragment of its pathway. Arrows are two-way because the pipeline did not curate directions.

- glycerone phosphate <=> D-glyceraldehyde 3-phosphate in the intracellular. D-glyceraldehyde-3-phosphate aldose-ketose-isomerase (EC 5.3.1.1), encoded by O3K_24270.
- H2O + 1D-myo-inositol 3-phosphate(2-) <=> myo-inositol + phosphate in the intracellular. 1D-myo-Inositol 3-phosphate phosphohydrolase (EC 3.1.3.25), encoded by O3K_06750.
- H2O + 1D-myo-inositol 4-phosphate(2-) <=> myo-inositol + phosphate in the intracellular. 1D-myo-Inositol 4-phosphate phosphohydrolase (EC 3.1.3.25), encoded by O3K_06750.
- H2O + 1D-myo-inositol 1-phosphate(2-) <=> myo-inositol + phosphate in the intracellular. 1D-myo-Inositol 1-phosphate phosphohydrolase (EC 3.1.3.25), encoded by O3K_06750.
- H2O + 1D-myo-inositol hexakisphosphate <=> 1D-myo-inositol 1,2,3,5,6-pentakisphosphate(10-) + phosphate in the intracellular. myo-inositol-hexakisphosphate 4-phosphohydrolase (EC 3.1.3.26, 3.1.3.62), encoded by O3K_16440.

Genes: O3K_24270, O3K_06750, O3K_16440

Subsystem: Inositol phosphate metabolism